iPfu, Genome-scale metabolic model of Pyrococcus furiosus Strain DSM 3638 (zhanglab/GEM-iPfu): "Nicotinate and nicotinamide metabolism"
Organism: an organism or community that the file does not name
3 reactions and 1 gene.

1. Thermal degradation of NADP+ (nadptd)
   2 H2O + NADP → Phosphate + Proton (H+) + Nicotinamide + ADP-ribose  (cytosol)
   Evidence: PMID 20803196, 28652302
   Note: "degradation at 50 oC"

2. Nicotinamide deamidase (Nm deamidase) (R01268), EC 3.5.1.19
   H2O + Nicotinamide ⇌ Ammonia + Nicotinate  (cytosol)
   Genes: PF1105
   Evidence: PMID 29555696

3. Thermal degradation of NAD+ (nadtd)
   H2O + NAD → Proton (H+) + Nicotinamide + ADP-ribose  (cytosol)
   Evidence: PMID 20803196, 28652302
   Note: "have been proved by Literature"